Tyrosine, Tryptophan, and Phenylalanine Metabolism in Anaerotignum propionicum DSM 1682 X2
Subsystem of EMBL GEMs Anaerotignum propionicum DSM 1682 X2, a genome-scale metabolic model of Anaerotignum propionicum DSM 1682 X2. It holds 22 reactions and 26 genes.
The model file names no subsystems; reactions are grouped by the subsystem or pathway that their identifiers have in BiGG, VMH, KEGG or MetaCyc, so a group may be only a fragment of its pathway.

1. 3-deoxy-D-arabino-heptulosonate 7-phosphate synthetase, EC 2.5.1.54
   D-Erythrose 4-phosphate + H2O + Phosphoenolpyruvate => 2-Dehydro-3-deoxy-D-arabino-heptonate 7-phosphate + Phosphate  (cytosol)
   Genes: WP_066048940.1

2. 3-dehydroquinate synthase, EC 4.2.3.4
   2-Dehydro-3-deoxy-D-arabino-heptonate 7-phosphate => 3-Dehydroquinate + Phosphate  (cytosol)
   Genes: WP_066048946.1

3. 3-dehydroquinate dehydratase, irreversible, EC 4.2.1.10
   3-Dehydroquinate => 3-Dehydroshikimate + H2O  (cytosol)
   Genes: WP_066048956.1

4. Shikimate dehydrogenase, EC 1.1.1.282
   3-Dehydroshikimate + H+ + NADPH <=> NADP+ + Shikimate  (cytosol)
   Genes: WP_066049681.1

5. Shikimate kinase, EC 2.7.1.71
   ATP + Shikimate => ADP + H+ + Shikimate 5-phosphate  (cytosol)

6. 3-phosphoshikimate 1-carboxyvinyltransferase, EC 2.5.1.19
   Phosphoenolpyruvate + Shikimate 5-phosphate <=> 5-O-(1-Carboxyvinyl)-3-phosphoshikimate + Phosphate  (cytosol)
   Genes: WP_082754406.1

7. Chorismate synthase, EC 4.2.3.5
   5-O-(1-Carboxyvinyl)-3-phosphoshikimate => Chorismate + Phosphate  (cytosol)
   Genes: WP_066048950.1

8. Anthranilate synthase, EC 4.1.3.27
   Chorismate + L-Glutamine => Anthranilate + L-Glutamate + H+ + Pyruvate  (cytosol)
   Genes: WP_066052437.1 or WP_066052681.1 or WP_066054047.1 or (WP_066052437.1 and WP_066054047.1)

9. Anthranilate phosphoribosyltransferase, EC 2.4.2.18
   Anthranilate + 5-Phospho-alpha-D-ribose 1-diphosphate => Diphosphate + N-(5-Phospho-D-ribosyl)anthranilate  (cytosol)
   Genes: WP_066052434.1 or WP_066052437.1

10. Phosphoribosylanthranilate isomerase (irreversible), EC 5.3.1.24
   N-(5-Phospho-D-ribosyl)anthranilate => 1-(2-Carboxyphenylamino)-1-deoxy-D-ribulose 5-phosphate  (cytosol)
   Genes: WP_066052429.1

11. Indole-3-glycerol-phosphate synthase, EC 4.1.1.48
   1-(2-Carboxyphenylamino)-1-deoxy-D-ribulose 5-phosphate + H+ => C'-(3-Indolyl)-glycerol 3-phosphate + CO2 + H2O  (cytosol)
   Genes: WP_066052432.1

12. Tryptophan synthase (indoleglycerol phosphate), EC 4.2.1.20
   C'-(3-Indolyl)-glycerol 3-phosphate + L-Serine => Glyceraldehyde 3-phosphate + H2O + L-Tryptophan  (cytosol)
   Genes: WP_066052423.1 and WP_066052426.1

13. Tryptophan synthase (indoleglycerol phosphate), EC 4.2.1.20
   C'-(3-Indolyl)-glycerol 3-phosphate => Glyceraldehyde 3-phosphate + Indole  (cytosol)
   Genes: WP_066052423.1

14. Tryptophan synthase (indole), EC 4.2.1.20
   Indole + L-Serine => H2O + L-Tryptophan  (cytosol)
   Genes: WP_066046926.1 or WP_066052426.1

15. Phenylalanine transaminase, EC 2.6.1.9
   2-Oxoglutarate + L-Phenylalanine <=> L-Glutamate + Phenylpyruvate  (cytosol)
   Genes: WP_066046674.1 or WP_066047536.1 or WP_066048580.1 or WP_066049943.1 or WP_066052228.1 or WP_066053343.1

16. Tyrosine transaminase, EC 2.6.1.1, 2.6.1.5, 2.6.1.57
   2-Oxoglutarate + L-Tyrosine <=> 3-(4-Hydroxyphenyl)pyruvate + L-Glutamate  (cytosol)
   Genes: WP_066046674.1 or WP_066047536.1 or WP_066048580.1 or WP_066049943.1 or WP_066052228.1

17. Indolepyruvate ferredoxin oxidoreductase (hydroxyphenylpyvurate)
   3-(4-Hydroxyphenyl)pyruvate + CoA + Ferredoxin (oxidized form 4:2) <=> CO2 + H+ + 4 Hydroxyphenylacetyl CoA C29H42N7O18P3S + Ferredoxin (reduced form 4:2)  (cytosol)
   Genes: WP_066049949.1 and WP_066049951.1

18. Indolepyruvate ferredoxin oxidoreductase (phenylpyvurate)
   CoA + Phenylpyruvate + Ferredoxin (oxidized form 4:2) <=> CO2 + H+ + Phenylacetyl-CoA + Ferredoxin (reduced form 4:2)  (cytosol)
   Genes: WP_066049949.1 and WP_066049951.1

19. Indolepyruvate ferredoxin oxidoreductase
   CoA + Indolepyruvate + Ferredoxin (oxidized form 4:2) <=> CO2 + H+ + Ferredoxin (reduced form 4:2) + S-2-(indol-3-yl)acetyl-CoA  (cytosol)
   Genes: WP_066049949.1 and WP_066049951.1

20. Chorismate mutase, EC 5.4.99.5
   Chorismate => Prephenate  (cytosol)
   Genes: WP_066048940.1 or WP_066048953.1 or WP_066053614.1

21. Prephenate dehydrogenase, EC 1.3.1.12
   NAD+ + Prephenate => 3-(4-Hydroxyphenyl)pyruvate + CO2 + NADH  (cytosol)
   Genes: WP_066048942.1

22. Prephenate dehydratase, EC 4.2.1.91
   H+ + Prephenate => CO2 + H2O + Phenylpyruvate  (cytosol)
   Genes: WP_066048953.1